One subsystem of 140.36 (emmamglass/PATHGENN), a genome-scale metabolic model of Borrelia hermsii: 9 reactions and 11 genes.
The model file names no subsystems; reactions are grouped by the subsystem or pathway that their identifiers have in BiGG, VMH, KEGG or MetaCyc, so a group may be only a fragment of its pathway.
The model names genes by KEGG entries, such as ful:C4N20_04100. These are probably homologs, not this organism's own genes.

- D-Mannose1-phosphate + GTP => GDP-mannose + PPi in the cytosol. Mannose-1-Phosphate Guanylyltransferase (EC 2.7.7.13), encoded by ful:C4N20_04100.
- D-Fructose + Protein N-pros-phosphohistidine <=> D-fructose-1-phosphate + Protein histidine in the cytosol. Protein-N(pai)-phosphohistidine:sugar N(pai)-phosphotransferase (EC 2.7.1.69), encoded by bhr:BH0629 or bhr:BH0408 or bhd:BHYOB78_10980.
- ATP + D-fructose-1-phosphate <=> ADP + H+ + D-fructose-1,6-bisphosphate in the cytosol. Fructose-1-Phosphate Kinase (EC 2.7.1.56), encoded by bhr:BH0630.
- D-fructose-1-phosphate <=> D-Glyceraldehyde + Glycerone-phosphate in the cytosol. D-Fructose 1-phosphate D-glyceraldehyde-3-phosphate-lyase (EC 4.1.2.13), encoded by bhr:BH0445.
- D-Mannitol + Protein N-pros-phosphohistidine <=> 1-O-phosphonato-D-mannitol + Protein histidine in the cytosol. Protein-N(pai)-phosphohistidine:sugar N(pai)-phosphotransferase (EC 2.7.1.69), encoded by dat:HRM2_08670.
- D-Allose 6-phosphate <=> Allulose 6-phosphate in the cytosol. D-Allose-6-Phosphate Aldose-Ketose-Isomerase (EC 5.3.1.-), encoded by pcay:FRD00_24375.
- D-Mannose1-phosphate <=> D-mannose-6-phosphate in the cytosol. D-Mannose 6-phosphate 1,6-phosphomutase (EC 5.4.2.8), encoded by bhi:L283_04225.
- D-mannose-6-phosphate <=> 6-O-phosphonato-beta-D-fructofuranose in the cytosol. D-mannose-6-phosphate aldose-ketose-isomerase (EC 5.3.1.8), encoded by bhr:BH0407.
- PPi + 6-O-phosphonato-beta-D-fructofuranose <=> Phosphate + H+ + 1,6-di-O-phosphonato-beta-D-fructofuranose in the cytosol. Diphosphate:Beta-D-Fructose-6-Phosphate 1-Phosphotransferase (EC 2.7.1.90), encoded by bhr:BH0020.

Subsystem: Fructose and mannose metabolism